One subsystem of SRR9219985.asm1 (Gibbons-Lab/2021_microbiome_course_data), a genome-scale metabolic model of an organism or community that the file does not name: 5 reactions and 9 genes.
The model file names no subsystems; reactions are grouped by the subsystem or pathway that their identifiers have in BiGG, VMH, KEGG or MetaCyc, so a group may be only a fragment of its pathway.

1. Aldehyde dehydrogenase  formaldehyde  NAD, EC 1.2.1.46
   Formaldehyde + H2O + NAD+ -> Formate + 2 H+ + NADH  (cytosol)
   Genes: k141_132_24 or k141_132_7 or k141_210_159

2. CYTBD2
   2 H+ [cytosol] + Menaquinol 8 [cytosol] + 0.5 O2 [cytosol] -> H2O [cytosol] + 2 H+ [extracellular space] + Menaquinone 8 [cytosol]
   Genes: k141_0_69 and k141_251_177 and k141_65_22

3. Formyl coa hydrolase, EC 3.1.2.10
   Formyl-CoA(4-) + H2O -> CoA + Formate + H+  (cytosol)
   Genes: k141_48_40

4. CMCBTFL
   Carboxymycobactin T (R=8 carbon, final carbon is carboxyl group) [cytosol] + Iron (Fe3+) [extracellular space] -> Iron(III) chelated carboxymycobactin T (R=8 carbon, final carbon is carboxyl group) [cytosol]
   Genes: k141_69_8 and k141_69_9

5. CMCBTFU
   Iron(III) chelated carboxymycobactin T (R=8 carbon, final carbon is carboxyl group) -> Carboxymycobactin T (R=8 carbon, final carbon is carboxyl group) + Iron (Fe3+) + H+  (cytosol)
   Genes: k141_69_8 and k141_69_9

Genes: k141_132_24, k141_132_7, k141_210_159, k141_69_8, k141_69_9, k141_0_69, k141_251_177, k141_65_22, k141_48_40

Subsystem: Redox Metabolism